One subsystem of 2702.328 (emmamglass/bacterialvaginosis_interactions), a genome-scale metabolic model of Gardnerella vaginalis: 9 reactions and 13 genes.
The model file names no subsystems; reactions are grouped by the subsystem or pathway that their identifiers have in BiGG, VMH, KEGG or MetaCyc, so a group may be only a fragment of its pathway.
Identifiers like gvg:HMPREF0421_20588 are KEGG genes, often of other species, which seem to stand in for this genome's matching genes.

1. ARGSS, EC 6.3.4.5
   Citrulline + ATP + L-Aspartate -> L-Argininosuccinate + PPi + AMP + 2 H+  (cytosol)
   Genes: gvg:HMPREF0421_20588

2. 2-(Nomega-L-arginino)succinate arginine-lyase (fumarate-forming), EC 4.3.2.1
   L-Argininosuccinate <-> L-Arginine + Fumarate  (cytosol)
   Genes: gvg:HMPREF0421_20589

3. GLUN, EC 3.5.1.2, 3.5.1.38, 6.3.5.4
   H2O + L-Glutamine -> NH3 + L-Glutamate  (cytosol)
   Genes: gvh:HMPREF9231_0807 or haxi:HAALTHF_04080n or gvg:HMPREF0421_20758

4. Glucosamine--Fructose-6-Phosphate Aminotransferase (Isomerizing), EC 2.6.1.16
   L-Glutamine + D-fructose-6-phosphate <-> L-Glutamate + D-Glucosamine phosphate  (cytosol)
   Genes: gvh:HMPREF9231_0647

5. Glutamate-Ammonia Ligase, EC 6.3.1.2
   ATP + NH3 + L-Glutamate -> ADP + Phosphate + L-Glutamine + H+  (cytosol)
   Genes: gvg:HMPREF0421_20432 or gvg:HMPREF0421_20521

6. GOGAT, EC 1.4.1.13
   NADP + 2 L-Glutamate <-> NADPH + 2-Oxoglutarate + L-Glutamine + H+  (cytosol)
   Genes: pho:PH0876 or dps:DP0632

7. Glutamate Dehydrogenase 2, EC 1.4.1.3, 1.4.1.4
   H2O + NADP + L-Glutamate <-> NADPH + NH3 + 2-Oxoglutarate + H+  (cytosol)
   Genes: pho:PH0876 or dps:DP0632

8. ALT, EC 2.6.1.2
   2-Oxoglutarate + L-Alanine <-> Pyruvate + L-Glutamate  (cytosol)
   Genes: gvg:HMPREF0421_20798 or gvh:HMPREF9231_0108

9. 2-oxoglutarate-glutamate aminotransferase, EC 2.6.1.1
   2-Oxoglutarate + L-Aspartate <-> L-Glutamate + Oxaloacetate  (cytosol)
   Genes: gvh:HMPREF9231_1230

Genes: gvh:HMPREF9231_0807, haxi:HAALTHF_04080n, gvg:HMPREF0421_20758, gvh:HMPREF9231_0647, gvg:HMPREF0421_20432, gvg:HMPREF0421_20521, gvg:HMPREF0421_20588, gvg:HMPREF0421_20589, pho:PH0876, dps:DP0632, gvg:HMPREF0421_20798, gvh:HMPREF9231_0108, gvh:HMPREF9231_1230

Subsystem: Alanine, aspartate and glutamate metabolism